Nicotinate and nicotinamide metabolism in Ligilactobacillus acidipiscis
Subsystem of Lactobacillus acidipiscis strain DSM 15353 (Tjmoutinho/Lactobacillus), a genome-scale metabolic model of Ligilactobacillus acidipiscis. It holds 8 reactions and 8 genes.
The model file names no subsystems; reactions are grouped by the subsystem or pathway that their identifiers have in BiGG, VMH, KEGG or MetaCyc, so a group may be only a fragment of its pathway.

reaction | equation | compartment | EC | gene rule | PMID
rxn00938_c: Nicotinamide amidohydrolase | H2O + Nicotinamide → NH3 + Niacin | cytosol | 3.5.1.19, 3.5.1.4 | 89059_._3_._peg_._489 | -
rxn01265_c: Nicotinate D-ribonucleotide:diphosphate phosphoribosyltransferase | PPi + Nicotinate ribonucleotide ⇌ PRPP + Niacin | cytosol | 2.4.2.11 | 89059_._3_._peg_._1068 | -
rxn02402_c: Nicotinate-nucleotide:pyrophosphate phosphoribosyltransferase (carboxylating) | H+ + PRPP + Quinolinate → CO2 + PPi + Nicotinate ribonucleotide | cytosol | 2.4.2.19 | 89059_._3_._peg_._1117 | -
rxn02155_c: ATP:nicotinamide-nucleotide adenylyltransferase | ATP + Nicotinate ribonucleotide ⇌ PPi + Deamido-NAD | cytosol | 2.7.7.1, 2.7.7.18 | 89059_._3_._peg_._799 or 89059_._3_._peg_._799 | -
rxn00138_c: deamido-NAD+:ammonia ligase (AMP-forming) | ATP + NH3 + Deamido-NAD → NAD + PPi + AMP + 2 H+ | cytosol | 6.3.1.5, 6.3.5.1 | 89059_._3_._peg_._1631 | -
rxn01671_c: ATP:N-ribosylnicotinamide 5'-phosphotransferase | ATP + N-Ribosylnicotinamide ⇌ ADP + H+ + Nicotinamide ribonucleotide | cytosol | 2.7.1.22 | 89059_._3_._peg_._153 or 89059_._3_._peg_._980 | -
rxn00105_c: ATP:nicotinamide-nucleotide adenylyltransferase | ATP + Nicotinamide ribonucleotide ⇌ NAD + PPi | cytosol | 2.7.7.1, 2.7.7.18 | 89059_._3_._peg_._799 | -
rxn00077_c: ATP:NAD+ 2'-phosphotransferase | ATP + NAD ⇌ NADP + ADP + H+ | cytosol | 2.7.1.23 | 89059_._3_._peg_._1723 | -